Path2Models BMID000000141061: genome-scale metabolic model of Chlamydia trachomatis serovar A (strain HAR-13 / ATCC VR-571B)
Generated automatically from KEGG and MetaCyc with the SuBliMinaL Toolbox for the Path2Models project (PMID 24180668). The file also holds 942 placeholder transport steps without genes, one for each metabolite, which are not listed.

The model has 847 reactions, 1823 metabolites and 467 genes. Metabolites by compartment: intracellular 895, extracellular 895, biomass 33.
The model assigns no subsystems; reactions are grouped by the KEGG pathway of their KEGG reaction, so a group may be only a fragment of its pathway. Arrows are two-way because the pipeline did not curate directions.

Subsystems (reactions, genes):
- Reactions with no subsystem: 364, 153
- Purine metabolism: 48, 38
- Pyrimidine metabolism: 45, 36
- Fatty acid biosynthesis: 43, 11
- Glycolysis / Gluconeogenesis: 27, 32
- Aminoacyl-tRNA biosynthesis: 26, 42
- Pyruvate metabolism: 23, 27
- Phenylalanine, tyrosine and tryptophan biosynthesis: 23, 20
- Citrate cycle (TCA cycle): 21, 21
- One carbon pool by folate: 21, 8
- Carbon fixation in photosynthetic organisms: 19, 21
- Pentose phosphate pathway: 15, 20
- Carbon fixation pathways in prokaryotes: 15, 23
- Terpenoid backbone biosynthesis: 15, 18
- Amino sugar and nucleotide sugar metabolism: 14, 18
- Valine, leucine and isoleucine degradation: 14, 10
- Ubiquinone and other terpenoid-quinone biosynthesis: 13, 6
- Glycerophospholipid metabolism: 13, 22
- Peptidoglycan biosynthesis: 13, 16
- Folate biosynthesis: 13, 6
- Biotin metabolism: 13, 7
- Porphyrin and chlorophyll metabolism: 13, 20
- Methane metabolism: 12, 16
- Lysine biosynthesis: 12, 16
- Lipopolysaccharide biosynthesis: 12, 16
- Glycine, serine and threonine metabolism: 10, 16
- Riboflavin metabolism: 10, 10
- Starch and sucrose metabolism: 9, 10
- Alanine, aspartate and glutamate metabolism: 9, 4
- Glyoxylate and dicarboxylate metabolism: 8, 5
- Cysteine and methionine metabolism: 8, 7
- Fructose and mannose metabolism: 7, 9
- Biosynthesis of unsaturated fatty acids: 7, 4
- Valine, leucine and isoleucine biosynthesis: 7, 2
- Pantothenate and CoA biosynthesis: 7, 5
- Arginine and proline metabolism: 6, 3
- Selenocompound metabolism: 5, 3
- D-Glutamine and D-glutamate metabolism: 5, 5
- Sulfur metabolism: 5, 2
- Galactose metabolism: 5, 2
- Butanoate metabolism: 5, 8
- Glutathione metabolism: 4, 5
- Tyrosine metabolism: 4, 4
- Phenylalanine metabolism: 4, 2
- Nicotinate and nicotinamide metabolism: 4, 2
- Lipoic acid metabolism: 4, 5
- Nitrogen metabolism: 4, 1
- Propanoate metabolism: 3, 6
- Polycyclic aromatic hydrocarbon degradation: 3, 3
- Thiamine metabolism: 3, 5
- Atrazine degradation: 3, 1
- Glucosinolate biosynthesis: 3, 1
- Lysine degradation: 2, 3
- Isoquinoline alkaloid biosynthesis: 2, 1
- Tropane, piperidine and pyridine alkaloid biosynthesis: 2, 2
- Glycerolipid metabolism: 2, 7
- Monoterpenoid biosynthesis: 2, 0
- Inositol phosphate metabolism: 1, 2
- Pentose and glucuronate interconversions: 1, 2
- Cyanoamino acid metabolism: 1, 2
- Novobiocin biosynthesis: 1, 1
- Benzoxazinoid biosynthesis: 1, 2
- D-Alanine metabolism: 1, 2
- Tetracycline biosynthesis: 1, 4
- Aflatoxin biosynthesis: 1, 4
- Zeatin biosynthesis: 1, 1
- Taurine and hypotaurine metabolism: 1, 1
- Biosynthesis of ansamycins: 1, 1
- Toluene degradation: 1, 1
- Fatty acid elongation: 1, 0
- alpha-Linolenic acid metabolism: 1, 1

Biomass reaction BIOMASS_REACTION: glycine + L-tyrosine zwitterion + L-aspartate(1-) + L-lysinium(1+) + L-threonine zwitterion + L-isoleucine zwitterion + L-leucine zwitterion + L-valine zwitterion + L-argininium(1+) + L-asparagine zwitterion + glutamate(1-) + L-glutamine zwitterion + L-proline + L-histidine zwitterion + L-alanine zwitterion + L-serine + L-cysteine zwitterion + L-methionine zwitterion + L-phenylalanine + L-tryptophan zwitterion + AMP + GMP(3-) + CMP + UMP(2-) + dAMP + dGMP(2-) + dCMP(2-) + dTMP + glycogen + ATP => ADP + phosphate + biomass